Purine metabolism in Clostridioides difficile 630
Subsystem of Clostridium difficile 630 (csbl/Jenior_CdifficileGENRE_2021), a genome-scale metabolic model of Clostridioides difficile 630. It holds 6 reactions and 5 genes.
The model file names no subsystems; reactions are grouped by the subsystem or pathway that their identifiers have in BiGG, VMH, KEGG or MetaCyc, so a group may be only a fragment of its pathway.

- ATP + AMP + H+ → 2 ADP in the cytosol. ATP:AMP phosphotransferase (EC 2.7.4.3), encoded by 272563.8.peg.105.
- Phosphate + Guanosine ⇌ Guanine + Ribose 1-phosphate in the cytosol. guanosine:phosphate alpha-D-ribosyltransferase (EC 2.4.2.1, 2.4.2.15), encoded by 272563.8.peg.1283.
- Phosphate + Adenosine ⇌ Adenine + Ribose 1-phosphate in the cytosol. Adenosine:phosphate alpha-D-ribosyltransferase (EC 2.4.2.1), encoded by 272563.8.peg.1283.
- PRPP + Adenine ⇌ PPi + AMP + H+ in the cytosol. AMP:diphosphate phospho-D-ribosyltransferase (EC 2.4.2.7, 2.4.2.8), encoded by 272563.8.peg.2872.
- ATP + Adenosine → ADP + AMP + H+ in the cytosol. ATP:adenosine 5'-phosphotransferase (EC 2.7.1.20, 2.7.1.74), encoded by 272563.8.peg.1186.
- ATP + trdrd → H2O + dATP + trdox in the cytosol. 2'-Deoxyadenosine 5'-triphosphate:oxydized-thioredoxin 2'-oxidoreductase (EC 1.17.4.2), encoded by 272563.8.peg.123.